A KEGG organism pathway
Organism: Sinorhizobium meliloti Rm41 (Prokaryotes > Bacteria > Alphaproteobacteria > Sinorhizobium)
Genes are placed on KEGG's reference pathway by orthology. The organism may not use every step.

Reactions
* Trinitrotoluene => 4-Hydroxylamino-2,6-dinitrotoluene. Trinitrotoluene + 2 NADPH + 2 H+ <=> 4-Hydroxylamino-2,6-dinitrotoluene + 2 NADP+ + H2O (R08014, EC 1.-.-.-). Catalysed by N-ethylmaleimide reductase: nemA (BN406_01297), OPR1 (BN406_04611).
* Trinitrotoluene => 4-Hydroxylamino-2,6-dinitrotoluene. Trinitrotoluene + 2 NADH + 2 H+ <=> 4-Hydroxylamino-2,6-dinitrotoluene + 2 NAD+ + H2O (R08017, EC 1.-.-.-). Catalysed by N-ethylmaleimide reductase: nemA, OPR1.
* Trinitrotoluene => 2-Hydroxylamino-4,6-dinitrotoluene. Trinitrotoluene + 2 NADH + 2 H+ <=> 2-Hydroxylamino-4,6-dinitrotoluene + 2 NAD+ + H2O (R08042, EC 1.-.-.-). Catalysed by N-ethylmaleimide reductase: nemA, OPR1.

This pathway is Nitrotoluene degradation - Sinorhizobium meliloti Rm41.
KEGG pathway smi00633
Class: Metabolism > Xenobiotics biodegradation and metabolism
